Ubiquinone and other pterpenoids biosynthesis in an organism or community that the file does not name
Subsystem of ModelinRefCondition_gtp_c (bgoli/cbmpy-dev), a genome-scale metabolic model of an organism or community that the file does not name. It holds 7 reactions.
The model file names no subsystems; reactions are grouped by the subsystem or pathway that their identifiers have in BiGG, VMH, KEGG or MetaCyc, so a group may be only a fragment of its pathway.

reaction | equation | compartment | EC | gene rule | PMID
DHNAPHT: 1,4-dihydroxy-2-naphthoate phytyltransferase | 2 Oxidized ferredoxin + Phytyl diphosphate + 1,4-Dihydroxy-2-naphthoate → H+ + CO2 + Diphosphate + 2 Reduced ferredoxin + Demethylphylloquinone | cytosol | - | - | -
HGPHT: homogenitisate phytyltransferase | H+ + Homogentisate + Phytyl diphosphate → CO2 + Diphosphate + 2-Methyl-6-phytylquinol | cytosol | 2.5.1.115 | - | -
TOCOPHS2: tocopherol cyclase (d) | 2-Methyl-6-phytylquinol → delta-Tocopherol | cytosol | 5.5.1.24 | - | -
TOCOPHOM2: tocopherol O-methyltransferase(2) | S-Adenosyl-L-methionine + delta-Tocopherol ⇌ H+ + S-Adenosyl-L-homocysteine + beta-Tocopherol | cytosol | 2.1.1.95 | - | -
MPBQ: 2-methyl-6-phytylbenzoquinone methyltransferase | S-Adenosyl-L-methionine + 2-Methyl-6-phytylquinol ⇌ H+ + S-Adenosyl-L-homocysteine + 2,3-Dimethyl-5-phytylquinol | cytosol | 2.1.1.295 | - | -
TOCOPHS1: tocopherol cyclase (g) | 2,3-Dimethyl-5-phytylquinol ⇌ gamma-Tocopherol | cytosol | 5.5.1.24 | - | -
TOCOPHOM1: tocopherol O-methyltransferase | S-Adenosyl-L-methionine + gamma-Tocopherol ⇌ H+ + S-Adenosyl-L-homocysteine + alpha-Tocopherol | cytosol | 2.1.1.95 | - | -